One subsystem of Path2Models BMID000000141572, a genome-scale metabolic model of Parvularcula bermudensis (strain ATCC BAA-594 / HTCC2503 / KCTC 12087): 34 reactions and 39 genes.
The model assigns no subsystems; reactions are grouped by the KEGG pathway of their KEGG reaction, so a group may be only a fragment of its pathway. Arrows are two-way because the pipeline did not curate directions.

1. L-serine hydro-lyase [adding 1-C-(indol-3-yl)glycerol 3-phosphate; L-tryptophan and glyceraldehyde-3-phosphate-forming], EC 4.2.1.20
   H2O + D-glyceraldehyde 3-phosphate + L-tryptophan zwitterion <-> L-serine + (1S,2R)-1-C-(indol-3-yl)glycerol 3-phosphate(2-)  (intracellular)
   Genes: PB2503_04587 or PB2503_04597 or MetaCyc_GI0G_828_MONOMER or MetaCyc_GI0G_829_MONOMER

2. (1S,2R)-1-C-(indol-3-yl)glycerol 3-phosphate D-glyceraldehyde-3-phosphate-lyase, EC 4.1.2.8, 4.2.1.20
   indole + D-glyceraldehyde 3-phosphate <-> (1S,2R)-1-C-(indol-3-yl)glycerol 3-phosphate(2-)  (intracellular)
   Genes: PB2503_04587 or MetaCyc_GI0G_827_MONOMER or MetaCyc_GI0G_828_MONOMER or MetaCyc_GI0G_829_MONOMER

3. 1-(2-Carboxyphenylamino)-1-deoxy-D-ribulose-5-phosphate carboxy-lyase(cyclizing), EC 4.1.1.48
   H(+) + 1-(2-carboxylatophenylamino)-1-deoxy-D-ribulose 5-phosphate(3-) <-> CO(2) + H2O + (1S,2R)-1-C-(indol-3-yl)glycerol 3-phosphate(2-)  (intracellular)
   Genes: PB2503_13274 or MetaCyc_GI0G_2562_MONOMER

4. prephenate hydro-lyase (decarboxylating; phenylpyruvate-forming), EC 1.3.1.12, 4.2.1.51, 4.2.1.91
   H(+) + prephenate <-> CO(2) + H2O + keto-phenylpyruvate  (intracellular)
   Genes: PB2503_03927 or MetaCyc_GI0G_694_MONOMER

5. L-arogenate hydro-lyase (decarboxylating; L-phenylalanine-forming), EC 4.2.1.51, 4.2.1.91
   H(+) + L-arogenate(1-) <-> CO(2) + H2O + L-phenylalanine  (intracellular)
   Genes: PB2503_03927

6. Prephenate:NAD+ oxidoreductase(decarboxylating), EC 1.3.1.12, 1.3.1.43, 1.3.1.52
   prephenate + NAD(+) <-> NADH(2-) + CO(2) + 3-(4-hydroxyphenyl)pyruvate  (intracellular)
   Genes: PB2503_04672 or MetaCyc_GI0G_844_MONOMER

7. L-tyrosine:2-oxoglutarate aminotransferase, EC 2.6.1.1, 2.6.1.5, 2.6.1.57, 2.6.1.9
   2-oxoglutarate + L-tyrosine zwitterion <-> 3-(4-hydroxyphenyl)pyruvate + L-glutamate  (intracellular)
   Genes: PB2503_00807 or PB2503_02802 or PB2503_08454 or PB2503_07814 or MetaCyc_GI0G_1465_MONOMER

8. Prephenate:NADP+ oxidoreductase(decarboxylating), EC 1.3.1.13, 1.3.1.43
   CO(2) + 3-(4-hydroxyphenyl)pyruvate + NADPH <-> NADP(+) + prephenate  (intracellular)
   Genes: PB2503_04672 or MetaCyc_GI0G_844_MONOMER

9. Shikimate:NADP+ 3-oxidoreductase, EC 1.1.1.25, 1.1.1.282
   H(+) + NADPH + 3-Dehydroshikimate <-> NADP(+) + shikimate  (intracellular)
   Genes: PB2503_04377 or MetaCyc_GI0G_785_MONOMER

10. L-arogenate:NADP+ oxidoreductase, EC 1.3.1.43, 1.3.1.78, 1.3.1.79
   CO(2) + NADPH + L-tyrosine zwitterion <-> NADP(+) + L-arogenate(1-)  (intracellular)
   Genes: PB2503_04672

11. L-arogenate:2-oxoglutarate aminotransferase, EC 2.6.1.57, 2.6.1.78
   oxaloacetate + L-arogenate(1-) <-> L-aspartate(1-) + prephenate  (intracellular)
   Genes: PB2503_07814

12. L-arogenate:2-oxoglutarate aminotransferase, EC 2.6.1.79
   2-oxoglutarate + L-arogenate(1-) <-> prephenate + L-glutamate  (intracellular)
   Genes: PB2503_07814

13. L-Phenylalanine:2-oxoglutarate aminotransferase, EC 2.6.1.1, 2.6.1.24, 2.6.1.42, 2.6.1.5, 2.6.1.57, 2.6.1.58, 2.6.1.60, 2.6.1.7, 2.6.1.9
   2-oxoglutarate + L-phenylalanine <-> keto-phenylpyruvate + L-glutamate  (intracellular)
   Genes: PB2503_07814 or PB2503_02802 or PB2503_08454 or PB2503_00807 or MetaCyc_GI0G_1465_MONOMER

14. Chorismate pyruvate-lyase (amino-accepting), EC 4.1.3.27
   H(+) + anthranilate + pyruvate + L-glutamate <-> chorismate(2-) + L-glutamine zwitterion  (intracellular)
   Genes: PB2503_13234 or PB2503_13264 or MetaCyc_GI0G_2554_MONOMER

15. 5-O-(1-Carboxyvinyl)-3-phosphoshikimate phosphate-lyase (chorismate-forming), EC 4.2.3.5
   chorismate(2-) + phosphate <-> 5-O-(1-carboxylatovinyl)-3-phosphonatoshikimate  (intracellular)
   Genes: PB2503_12879 or MetaCyc_GI0G_2482_MONOMER

16. Phosphoenolpyruvate:3-phosphoshikimate 5-O-(1-carboxyvinyl)-transferase, EC 2.5.1.19
   3-phosphoshikimate + phosphoenolpyruvate <-> 5-O-(1-carboxylatovinyl)-3-phosphonatoshikimate + phosphate  (intracellular)
   Genes: PB2503_12959 or MetaCyc_GI0G_2498_MONOMER

17. chorismate pyruvate-lyase (amino-accepting; anthranilate-forming), EC 4.1.3.27
   H(+) + anthranilate + H2O + pyruvate <-> NH4(+) + chorismate(2-)  (intracellular)
   Genes: PB2503_13234 or PB2503_13264

18. Chorismate pyruvatemutase, EC 5.4.99.5
   chorismate(2-) <-> prephenate  (intracellular)
   Genes: MetaCyc_GI0G_1659_MONOMER

19. L-phenylalanine:NAD+ oxidoreductase (deaminating), EC 1.4.1.20, 1.4.1.9
   H2O + NAD(+) + L-phenylalanine <-> H(+) + NADH(2-) + NH4(+) + keto-phenylpyruvate  (intracellular)
   Genes: PB2503_00807 or PB2503_02802 or PB2503_07814 or PB2503_08454

20. L-arogenate:NAD+ oxidoreductase, EC 1.3.1.43, 1.3.1.79
   NADH(2-) + CO(2) + L-tyrosine zwitterion <-> L-arogenate(1-) + NAD(+)  (intracellular)
   Genes: PB2503_04672

21. shikimate:NAD+ 3-oxidoreductase, EC 1.1.1.-, 1.1.1.25, 1.1.1.282
   H(+) + NADH(2-) + 3-Dehydroshikimate <-> shikimate + NAD(+)  (intracellular)
   Genes: PB2503_04377

22. L-quinate:NAD+ 3-oxidoreductase, EC 1.1.1.24, 1.1.1.282
   H(+) + NADH(2-) + (-)-3-dehydroquinate <-> (-)-quinate + NAD(+)  (intracellular)
   Genes: MetaCyc_GI0G_785_MONOMER

23. ATP:shikimate 3-phosphotransferase, EC 2.7.1.71
   H(+) + 3-phosphoshikimate + ADP <-> ATP + shikimate  (intracellular)
   Genes: PB2503_00857 or MetaCyc_GI0G_74_MONOMER

24. Shikimate:pyrroloquinoline-quinone 3-oxidoreductase, EC 1.1.5.8, 1.1.99.25
   3-Dehydroshikimate + pyrroloquinoline quinol(3-) <-> pyrroloquinoline quinone + shikimate  (intracellular)
   Genes: PB2503_04377

25. L-Phenylalanine:oxygen oxidoreductase (deaminating), EC 1.4.3.2
   H2O + dioxygen + L-phenylalanine <-> NH4(+) + keto-phenylpyruvate + hydrogen peroxide  (intracellular)
   Genes: PB2503_00807 or PB2503_02802 or PB2503_07814 or PB2503_08454

26. L-Tyrosine:oxygen oxidoreductase (deaminating), EC 1.4.3.2
   H(+) + H2O + dioxygen + L-tyrosine zwitterion <-> H(+) + NH4(+) + 3-(4-hydroxyphenyl)pyruvate + hydrogen peroxide  (intracellular)
   Genes: PB2503_00807 or PB2503_02802 or PB2503_07814 or PB2503_08454

27. L-tyrosine:pyruvate aminotransferase, EC 2.6.1.58
   pyruvate + L-tyrosine zwitterion <-> 3-(4-hydroxyphenyl)pyruvate + L-alanine zwitterion  (intracellular)
   Genes: PB2503_00807 or PB2503_02802 or PB2503_07814 or PB2503_08454

28. L-phenylalanine:pyruvate aminotransferase, EC 2.6.1.58
   pyruvate + L-phenylalanine <-> keto-phenylpyruvate + L-alanine zwitterion  (intracellular)
   Genes: PB2503_00807 or PB2503_02802 or PB2503_07814 or PB2503_08454

29. L-serine hydro-lyase (adding indole; L-tryptophan-forming), EC 4.2.1.122, 4.2.1.20
   H2O + L-tryptophan zwitterion <-> indole + L-serine  (intracellular)
   Genes: PB2503_04597 or PB2503_04587 or MetaCyc_GI0G_828_MONOMER or MetaCyc_GI0G_829_MONOMER

30. Phosphoenolpyruvate:D-erythrose-4-phosphate C-(1-carboxyvinyl)transferase (phosphate hydrolysing, 2-carboxy-2-oxoethyl-forming), EC 2.5.1.54, 4.1.2.15
   H2O + D-erythrose 4-phosphate(2-) + phosphoenolpyruvate <-> 7-phospho-2-dehydro-3-deoxy-D-arabino-heptonate + phosphate  (intracellular)
   Genes: PB2503_01357 or MetaCyc_GI0G_176_MONOMER

31. 2-Dehydro-3-deoxy-D-arabino-heptonate 7-phosphate phosphate-lyase (cyclyzing), EC 4.2.3.4, 4.6.1.3
   (-)-3-dehydroquinate + phosphate <-> 7-phospho-2-dehydro-3-deoxy-D-arabino-heptonate  (intracellular)
   Genes: PB2503_00862 or MetaCyc_GI0G_75_MONOMER

32. N-(5-Phospho-D-ribosyl)anthranilate:pyrophosphate phosphoribosyl-transferase, EC 2.4.2.18
   anthranilate + 5-phosphoribosyl diphosphate <-> diphosphate(3-) + N-(5-phosphonato-beta-D-ribosyl)anthranilate  (intracellular)
   Genes: PB2503_13269 or MetaCyc_GI0G_2560_MONOMER or MetaCyc_GI0G_2561_MONOMER

33. N-(5-Phospho-beta-D-ribosyl)anthranilate ketol-isomerase, EC 5.3.1.24
   N-(5-phosphonato-beta-D-ribosyl)anthranilate <-> 1-(2-carboxylatophenylamino)-1-deoxy-D-ribulose 5-phosphate(3-)  (intracellular)
   Genes: PB2503_04602 or MetaCyc_GI0G_830_MONOMER

34. 3-Dehydroquinate hydro-lyase, EC 4.2.1.10
   H2O + 3-Dehydroshikimate <-> (-)-3-dehydroquinate  (intracellular)
   Genes: PB2503_07177 or MetaCyc_GI0G_1344_MONOMER

Genes: PB2503_04587, PB2503_04597, MetaCyc_GI0G_828_MONOMER, MetaCyc_GI0G_829_MONOMER, PB2503_00807, PB2503_02802, PB2503_08454, PB2503_07814, MetaCyc_GI0G_1465_MONOMER, PB2503_01357, MetaCyc_GI0G_176_MONOMER, PB2503_12879, MetaCyc_GI0G_2482_MONOMER, MetaCyc_GI0G_827_MONOMER, PB2503_13274, MetaCyc_GI0G_2562_MONOMER, PB2503_04602, MetaCyc_GI0G_830_MONOMER, PB2503_13269, MetaCyc_GI0G_2560_MONOMER, MetaCyc_GI0G_2561_MONOMER, PB2503_13234, PB2503_13264, MetaCyc_GI0G_2554_MONOMER, PB2503_03927, MetaCyc_GI0G_694_MONOMER, PB2503_04672, MetaCyc_GI0G_844_MONOMER, PB2503_12959, MetaCyc_GI0G_2498_MONOMER, PB2503_00857, MetaCyc_GI0G_74_MONOMER, PB2503_04377, MetaCyc_GI0G_785_MONOMER, PB2503_07177, MetaCyc_GI0G_1344_MONOMER, PB2503_00862, MetaCyc_GI0G_75_MONOMER, MetaCyc_GI0G_1659_MONOMER

Subsystem: Phenylalanine, tyrosine and tryptophan biosynthesis